AGORA2 Citrobacter sp L17: Ascorbate and aldarate metabolism
Organism: Citrobacter sp L17
6 reactions and 4 genes.

1. L-ascorbate 6-phosphate lactonase, EC 3.1.1.-
   L-ascorbate-6-phosphate + H2O => 3-keto-L-gulonate-6-phosphate + H+  (cytosol)
   Genes: B397_RS01900

2. galactarate dehydratase, EC 4.2.1.42
   D-Galactarate => 5-Dehydro-4-deoxy-D-glucarate + H2O  (cytosol)
   Genes: B397_RS03030

3. 5-dehydro-4-deoxyglucarate aldolase, EC 4.1.2.20
   5-Dehydro-4-deoxy-D-glucarate => 2-Hydroxy-3-oxopropanoate + Pyruvate  (cytosol)
   Genes: B397_RS03015

4. 2-dehydro-3-deoxyglucarate aldolase (EC 4.1.2.20)
   2-Hydroxy-3-oxopropanoate + Pyruvate <=> 2-Dehydro-3-deoxy-D-glucarate  (cytosol)
   Genes: B397_RS03015

5. glucarate dehydratase, EC 4.2.1.40
   D-glucarate(2-) => 5-Dehydro-4-deoxy-D-glucarate + H2O  (cytosol)
   Genes: B397_RS15525

6. D-glucarate hydro-lyase, EC 4.2.1.40
   D-glucarate(2-) => 2-Dehydro-3-deoxy-D-glucarate + H2O  (cytosol)
   Genes: B397_RS15525

Genes: B397_RS03015, B397_RS01900, B397_RS03030, B397_RS15525